A KEGG organism pathway
Organism: Saliniradius amylolyticus (Prokaryotes > Bacteria > other Gammaproteobacteria > Saliniradius) (part 8 of 8)
Genes are placed on KEGG's reference pathway by orthology. The organism may not use every step.

[Further reactions]
sn-Glycerol 3-phosphate <=> 1-Acyl-sn-glycerol 3-phosphate. Acyl phosphate + sn-Glycerol 3-phosphate <=> 1-Acyl-sn-glycerol 3-phosphate + Orthophosphate (R12241, EC 2.3.1.275). Catalysed by acyl phosphate:glycerol-3-phosphate acyltransferase: plsY (HMF8227_00600).
1-Organyl-2-lyso-sn-glycero-3-phosphocholine <=> 1-Radyl-2-acyl-sn-glycero-3-phosphocholine. 1-Radyl-2-acyl-sn-glycero-3-phosphocholine + H2O <=> 1-Organyl-2-lyso-sn-glycero-3-phosphocholine + Carboxylate (R07387, EC 3.1.1.4). Catalysed by phospholipase A1/A2: pldA.
N-Acetyl-D-glucosamine 6-phosphate <=> D-Glucosamine 6-phosphate. N-Acetyl-D-glucosamine 6-phosphate + H2O <=> D-Glucosamine 6-phosphate + Acetate (R02059, EC 3.5.1.25). Catalysed by N-acetylglucosamine-6-phosphate deacetylase: nagA (HMF8227_01501).
N-Acetyl-D-glucosamine 6-phosphate <=> N-Acetyl-D-mannosamine 6-phosphate (R02087, EC 5.1.3.9). Catalysed by N-acylglucosamine-6-phosphate 2-epimerase: nanE (HMF8227_01506).
N-Acetyl-D-glucosamine 6-phosphate <=> N-Acetylmuramic acid 6-phosphate. (R)-Lactate + N-Acetyl-D-glucosamine 6-phosphate <=> N-Acetylmuramic acid 6-phosphate + H2O (R08555, EC 4.2.1.126). Catalysed by N-acetylmuramic acid 6-phosphate etherase: murQ (HMF8227_02656).
Globotriaosylceramide <=> Globoside. H2O + Globoside <=> N-Acetyl-D-galactosamine + Globotriaosylceramide (R05963, EC 3.2.1.52). Catalysed by hexosaminidase: HMF8227_01498.
GM3 <=> GM2. GM2 + H2O <=> GM3 + N-Acetyl-D-galactosamine (R06004, EC 3.2.1.52). Catalysed by hexosaminidase: HMF8227_01498.
5-Dehydro-4-deoxy-D-glucuronate <=> (4S)-4,6-Dihydroxy-2,5-dioxohexanoate (R04383, EC 5.3.1.17). Catalysed by 4-deoxy-L-threo-5-hexosulose-uronate ketol-isomerase: kduI (HMF8227_02584).
CDP-diacylglycerol <=> Phosphatidylglycerophosphate. CDP-diacylglycerol + sn-Glycerol 3-phosphate <=> CMP + Phosphatidylglycerophosphate (R01801, EC 2.7.8.5). Catalysed by CDP-diacylglycerol---glycerol-3-phosphate 3-phosphatidyltransferase: pgsA (HMF8227_01252).
Phosphatidylglycerophosphate <=> Phosphatidylglycerol. Phosphatidylglycerophosphate + H2O <=> Phosphatidylglycerol + Orthophosphate (R02029, EC 3.1.3.27). Catalysed by phosphatidylglycerophosphatase A: pgpA (HMF8227_00931).
D-Glucose 6-phosphate <=> D-Glucose. ATP + D-Glucose <=> ADP + D-Glucose 6-phosphate (R00299, EC 2.7.1.2). Catalysed by glucokinase: HMF8227_01665; glucokinase: HMF8227_01509.
D-Glucose 6-phosphate <=> D-Fructose 6-phosphate (R00771, EC 5.3.1.9). Catalysed by glucose-6-phosphate isomerase: HMF8227_02431.
D-Ornithine <=> 5-Amino-2-oxopentanoic acid. D-Ornithine + 2-Oxo acid <=> 5-Amino-2-oxopentanoic acid + D-Amino acid (R02459, EC 2.6.1.21). Catalysed by D-alanine transaminase: HMF8227_01692.
Lactosylceramide <=> Glucosylceramide. Lactosylceramide + H2O <=> Glucosylceramide + D-Galactose (R03355, EC 3.2.1.23). Catalysed by beta-galactosidase: lacZ.
Lactosylceramide sulfate <=> Gangliotriaosylceramide-II3 sulfate. Gangliotriaosylceramide-II3 sulfate + H2O <=> Lactosylceramide sulfate + N-Acetyl-D-galactosamine (R12963, EC 3.2.1.52). Catalysed by hexosaminidase: HMF8227_01498.
Glutathione <=> Cys-Gly. Glutathione + H2O <=> Cys-Gly + L-Glutamate (R00494, EC 3.4.19.13). Catalysed by gamma-glutamyltranspeptidase / glutathione hydrolase: HMF8227_01129, HMF8227_02610.
Cys-Gly <=> Glycine + L-Cysteine. Cys-Gly + H2O <=> L-Cysteine + Glycine (R00899, EC 3.4.11.1, 3.4.11.2, 3.4.11.23). Catalysed by leucyl aminopeptidase: carP (HMF8227_00468), HMF8227_02701; aminopeptidase N: pepN (HMF8227_01415); PepB aminopeptidase: pepB (HMF8227_00356).
Glutathione <=> (5-L-Glutamyl)-L-amino acid. Glutathione + L-Amino acid <=> Cys-Gly + (5-L-Glutamyl)-L-amino acid (R01262, EC 2.3.2.2). Catalysed by gamma-glutamyltranspeptidase / glutathione hydrolase: HMF8227_01129, HMF8227_02610.
Glutathione <=> R-S-Glutathione. RX + Glutathione <=> Halide + R-S-Glutathione (R03522, EC 2.5.1.18). Catalysed by glutathione S-transferase: HMF8227_00379, HMF8227_00988, HMF8227_01753.
R-S-Glutathione <=> R-S-Cysteinylglycine. R-S-Glutathione + H2O <=> R-S-Cysteinylglycine + L-Glutamate (R03916, EC 2.3.2.2). Catalysed by gamma-glutamyltranspeptidase / glutathione hydrolase: HMF8227_01129, HMF8227_02610.
R-S-Cysteinylglycine <=> S-Substituted L-cysteine. R-S-Cysteinylglycine + H2O <=> S-Substituted L-cysteine + Glycine (R04951, EC 3.4.11.1, 3.4.11.2, 3.4.11.23). Catalysed by leucyl aminopeptidase: carP, HMF8227_02701; aminopeptidase N: pepN; PepB aminopeptidase: pepB.
Glutathione disulfide <=> Glutathione. 2 Glutathione + NADP+ <=> Glutathione disulfide + NADPH + H+ (R00115, EC 1.8.1.7). Catalysed by glutathione reductase (NADPH): HMF8227_02798.
Glutathione disulfide <=> Glutathione. Hydrogen peroxide + 2 Glutathione <=> Glutathione disulfide + 2 H2O (R00274, EC 1.11.1.9). Catalysed by glutathione peroxidase: HMF8227_01363.
Glutathione disulfide <=> Glutathione. 2 Glutathione + ROOH <=> Glutathione disulfide + H2O + ROH (R12578, EC 1.11.1.27). Catalysed by glutaredoxin/glutathione-dependent peroxiredoxin: HMF8227_02904.
4-Hydroxy-2-oxoglutarate <=> Glyoxylate. 4-Hydroxy-2-oxoglutarate <=> Pyruvate + Glyoxylate (R00470, EC 4.1.3.42). Catalysed by 2-dehydro-3-deoxyphosphogluconate aldolase / (4S)-4-hydroxy-2-oxoglutarate aldolase: HMF8227_01664.
L-Asparagine <=> L-Aspartate. L-Asparagine + H2O <=> L-Aspartate + Ammonia (R00485, EC 3.5.1.1). Catalysed by L-asparaginase: ansA (HMF8227_01249); L-asparaginase / beta-aspartyl-peptidase: HMF8227_01367.
L-Asparagine <=> L-Aspartate. ATP + L-Aspartate + L-Glutamine + H2O <=> AMP + Diphosphate + L-Asparagine + L-Glutamate (R00578, EC 6.3.5.4). Catalysed by asparagine synthase (glutamine-hydrolysing): asnB (HMF8227_01044), HMF8227_02303.
ITP <=> IMP. ITP + H2O <=> IMP + Diphosphate (R00720, EC 3.6.1.66). Catalysed by XTP/dITP diphosphohydrolase: rdgB; nucleoside triphosphate diphosphatase: mazG.
ITP <=> IDP. ATP + IDP <=> ADP + ITP (R00722, EC 2.7.4.6). Catalysed by nucleoside-diphosphate kinase: HMF8227_02251.
Ethanol <=> Acetaldehyde. Ethanol + NADP+ <=> Acetaldehyde + NADPH + H+ (R00746, EC 1.1.1.2). Catalysed by alcohol/geraniol dehydrogenase (NADP+): yjgB (HMF8227_00173).
Ethanol <=> Acetaldehyde. Ethanol + NAD+ <=> Acetaldehyde + NADH + H+ (R00754, EC 1.1.1.1). Catalysed by S-(hydroxymethyl)glutathione dehydrogenase / alcohol dehydrogenase: frmA.
D-Ribose <=> D-Ribose 5-phosphate. ATP + D-Ribose <=> ADP + D-Ribose 5-phosphate (R01051, EC 2.7.1.15). Catalysed by ribokinase: rbsK (HMF8227_00241).
ADP-ribose <=> D-Ribose 5-phosphate. ADP-ribose + H2O <=> AMP + D-Ribose 5-phosphate (R01054, EC 3.6.1.13, 3.6.1.-). Catalysed by ADP-ribose diphosphatase: nudF (HMF8227_00583); ADP compounds hydrolase: nudE (HMF8227_00109).
Butanal <=> Butanoyl-CoA. Butanal + CoA + NAD+ <=> Butanoyl-CoA + NADH + H+ (R01172, EC 1.2.1.10, 1.2.1.87). Catalysed by acetaldehyde/propanal dehydrogenase: bphJ.
O-Acetyl-L-homoserine <=> L-Homocysteine. O-Acetyl-L-homoserine + Hydrogen sulfide <=> L-Homocysteine + Acetate (R01287, EC 2.5.1.49). Catalysed by O-acetylhomoserine (thiol)-lyase: metY, HMF8227_01121, HMF8227_01286.
5-Methylcytosine <=> Thymine. 5-Methylcytosine + H2O <=> Thymine + Ammonia (R01411, EC 3.5.4.1). Catalysed by cytosine/creatinine deaminase: codA.
Cob(I)alamin <=> Cobamide coenzyme. ATP + Cob(I)alamin <=> Triphosphate + Cobamide coenzyme (R01492, EC 2.5.1.17). Catalysed by cob(I)alamin adenosyltransferase: mmaB.
Deoxycytidine <=> dCMP. dCMP + H2O <=> Deoxycytidine + Orthophosphate (R01664, EC 3.1.3.5, 3.1.3.89). Catalysed by 5'/3'-nucleotidase: surE; 5'-nucleotidase: HMF8227_02333; 5'-deoxynucleotidase: yfbR; 5'-nucleotidase / UDP-sugar diphosphatase: ushA.
Pyridoxal <=> Pyridoxamine. Pyridoxamine + H2O + Oxygen <=> Pyridoxal + Ammonia + Hydrogen peroxide (R01710, EC 1.4.3.5). Catalysed by pyridoxamine 5'-phosphate oxidase: pdxH.
Pyridoxal <=> Pyridoxine. Pyridoxine + Oxygen <=> Pyridoxal + Hydrogen peroxide (R01711, EC 1.4.3.5). Catalysed by pyridoxamine 5'-phosphate oxidase: pdxH.
(R)-S-Lactoylglutathione <=> (R)-Lactate. (R)-S-Lactoylglutathione + H2O <=> Glutathione + (R)-Lactate (R01736, EC 3.1.2.6). Catalysed by hydroxyacylglutathione hydrolase: gloB (HMF8227_01051).
O-Acetyl-L-homoserine <=> L-Homoserine. Acetyl-CoA + L-Homoserine <=> CoA + O-Acetyl-L-homoserine (R01776, EC 2.3.1.31). Catalysed by homoserine O-acetyltransferase/O-succinyltransferase: metX; homoserine O-succinyltransferase/O-acetyltransferase: metA.
D-Glucosamine <=> D-Glucosamine 6-phosphate. ATP + D-Glucosamine <=> ADP + D-Glucosamine 6-phosphate (R01961, EC 2.7.1.8). Catalysed by glucosamine kinase: gspK (HMF8227_01499).
O-Acetyl-L-homoserine <=> L-Homocysteine. O-Acetyl-L-homoserine + Thiosulfate + Thioredoxin + H+ <=> L-Homocysteine + Sulfite + Thioredoxin disulfide + Acetate (R02026). Catalysed by O-acetylhomoserine (thiol)-lyase: metY, HMF8227_01121, HMF8227_01286.
Imidazole-4-acetaldehyde <=> Imidazole-4-acetate. Imidazole-4-acetaldehyde + NAD+ + H2O <=> Imidazole-4-acetate + NADH + H+ (R04065, EC 1.2.1.3). Catalysed by aldehyde dehydrogenase (NAD+): HMF8227_00223, HMF8227_02833.
Mannitol <=> D-Mannitol 1-phosphate. D-Mannitol 1-phosphate + H2O <=> Mannitol + Orthophosphate (R02167, EC 3.1.3.22). Catalysed by mannitol-1-/sugar-/sorbitol-6-/2-deoxyglucose-6-phosphatase: yfbT (HMF8227_02762).
Arachidonate <=> Phosphatidylcholine. Phosphatidylcholine + H2O <=> 1-Acyl-sn-glycero-3-phosphocholine + Arachidonate (R01317, EC 3.1.1.4). Catalysed by phospholipase A1/A2: pldA.
Nicotinamide-beta-riboside <=> Nicotinamide D-ribonucleotide. Nicotinamide D-ribonucleotide + H2O <=> Nicotinamide-beta-riboside + Orthophosphate (R02323, EC 3.1.3.5). Catalysed by 5'/3'-nucleotidase: surE; 5'-nucleotidase / UDP-sugar diphosphatase: ushA.
Nicotinamide D-ribonucleotide <=> NAD+. NAD+ + H2O <=> AMP + Nicotinamide D-ribonucleotide (R00103, EC 3.6.1.22, 3.6.1.9). Catalysed by NAD+ diphosphatase: nudC, HMF8227_02817; nucleoside triphosphate diphosphatase: mazG.
Nicotinamide D-ribonucleotide <=> NAD+. ATP + Nicotinamide D-ribonucleotide <=> Diphosphate + NAD+ (R00137, EC 2.7.7.18). Catalysed by nicotinate-nucleotide adenylyltransferase: nadD.
Nicotinamide D-ribonucleotide <=> Nicotinate D-ribonucleotide. Nicotinamide D-ribonucleotide + H2O <=> Nicotinate D-ribonucleotide + Ammonia (R02322, EC 3.5.1.42). Catalysed by nicotinamide-nucleotide amidase: pncC (HMF8227_02069).
Deoxyuridine <=> dUMP. dUMP + H2O <=> Deoxyuridine + Orthophosphate (R02102, EC 3.1.3.5, 3.1.3.89). Catalysed by 5'/3'-nucleotidase: surE; 5'-nucleotidase: HMF8227_02333; 5'-deoxynucleotidase: yfbR; 5'-nucleotidase / UDP-sugar diphosphatase: ushA.
(R)-S-Lactoylglutathione <=> Methylglyoxal. (R)-S-Lactoylglutathione <=> Glutathione + Methylglyoxal (R02530, EC 4.4.1.5). Catalysed by lactoylglutathione lyase: glo1 (HMF8227_00933), HMF8227_01711.
beta-D-Fructose 6-phosphate <=> alpha-D-Glucose 6-phosphate. alpha-D-Glucose 6-phosphate <=> beta-D-Fructose 6-phosphate (R02740, EC 5.3.1.9). Catalysed by glucose-6-phosphate isomerase: HMF8227_02431.
2-Deoxy-D-ribose 5-phosphate <=> Deoxyribose. 2-Deoxy-D-ribose 5-phosphate + ADP <=> Deoxyribose + ATP (R02750, EC 2.7.1.15). Catalysed by ribokinase: rbsK.
3-Oxoacyl-[acyl-carrier protein] <=> (3R)-3-Hydroxyacyl-[acyl-carrier protein]. (3R)-3-Hydroxyacyl-[acyl-carrier protein] + NADP+ <=> 3-Oxoacyl-[acyl-carrier protein] + NADPH + H+ (R02767, EC 1.1.1.100). Catalysed by 3-oxoacyl-[acyl-carrier protein] reductase: fabG, butA, idnO.
(3R)-3-Hydroxyacyl-[acyl-carrier protein] <=> trans-2,3-Dehydroacyl-[acyl-carrier protein]. (3R)-3-Hydroxyacyl-[acyl-carrier protein] <=> trans-2,3-Dehydroacyl-[acyl-carrier protein] + H2O (R10208, EC 4.2.1.59). Catalysed by 3-hydroxyacyl-[acyl-carrier protein] dehydratase / trans-2-decenoyl-[acyl-carrier protein] isomerase: fabA; 3-hydroxyacyl-[acyl-carrier-protein] dehydratase: fabZ.
UDP-N-acetylmuramoyl-L-alanine <=> UDP-N-acetylmuramoyl-L-alanyl-D-glutamate. ATP + UDP-N-acetylmuramoyl-L-alanine + D-Glutamate <=> ADP + Orthophosphate + UDP-N-acetylmuramoyl-L-alanyl-D-glutamate (R02783, EC 6.3.2.9). Catalysed by UDP-N-acetylmuramoylalanine--D-glutamate ligase: murD (HMF8227_02472).
UDP-N-acetylmuramoyl-L-alanyl-gamma-D-glutamyl-L-lysine <=> UDPMurNAc(oyl-L-Ala-D-gamma-Glu-L-Lys-D-Ala-D-Ala). ATP + UDP-N-acetylmuramoyl-L-alanyl-gamma-D-glutamyl-L-lysine + D-Alanyl-D-alanine <=> ADP + Orthophosphate + UDPMurNAc(oyl-L-Ala-D-gamma-Glu-L-Lys-D-Ala-D-Ala) (R04573, EC 6.3.2.10). Catalysed by UDP-N-acetylmuramoyl-tripeptide--D-alanyl-D-alanine ligase: murF.
UDPMurNAc(oyl-L-Ala-D-gamma-Glu-L-Lys-D-Ala-D-Ala) <=> MurAc(oyl-L-Ala-D-gamma-Glu-L-Lys-D-Ala-D-Ala)-diphospho-undecaprenol. UDPMurNAc(oyl-L-Ala-D-gamma-Glu-L-Lys-D-Ala-D-Ala) + di-trans,poly-cis-Undecaprenyl phosphate <=> UMP + MurAc(oyl-L-Ala-D-gamma-Glu-L-Lys-D-Ala-D-Ala)-diphospho-undecaprenol (R05629, EC 2.7.8.13). Catalysed by phospho-N-acetylmuramoyl-pentapeptide-transferase: mraY.
MurAc(oyl-L-Ala-D-gamma-Glu-L-Lys-D-Ala-D-Ala)-diphospho-undecaprenol <=> Undecaprenyl-diphospho-N-acetylmuramoyl-(N-acetylglucosamine)-L-alanyl-gamma-D-glutamyl-L-lysyl-D-alanyl-D-alanine. MurAc(oyl-L-Ala-D-gamma-Glu-L-Lys-D-Ala-D-Ala)-diphospho-undecaprenol + UDP-N-acetyl-alpha-D-glucosamine <=> Undecaprenyl-diphospho-N-acetylmuramoyl-(N-acetylglucosamine)-L-alanyl-gamma-D-glutamyl-L-lysyl-D-alanyl-D-alanine + UDP (R05662, EC 2.4.1.227). Catalysed by UDP-N-acetylglucosamine--N-acetylmuramyl-(pentapeptide) pyrophosphoryl-undecaprenol N-acetylglucosamine transferase: murG.
XTP <=> Xanthosine 5'-phosphate. XTP + H2O <=> Xanthosine 5'-phosphate + Diphosphate (R02720, EC 3.6.1.66). Catalysed by XTP/dITP diphosphohydrolase: rdgB.
Pantetheine <=> Pantetheine 4'-phosphate. ATP + Pantetheine <=> ADP + Pantetheine 4'-phosphate (R02971, EC 2.7.1.33). Catalysed by type III pantothenate kinase: coaX.
UDP-N-acetylmuramoyl-L-alanine <=> UDP-N-acetylmuramate. ATP + UDP-N-acetylmuramate + L-Alanine <=> ADP + Orthophosphate + UDP-N-acetylmuramoyl-L-alanine (R03193, EC 6.3.2.8). Catalysed by UDP-N-acetylmuramate--alanine ligase: murC (HMF8227_02469).
4-Trimethylammoniobutanal <=> 4-Trimethylammoniobutanoate. 4-Trimethylammoniobutanal + NAD+ + H2O <=> 4-Trimethylammoniobutanoate + NADH + H+ (R03283, EC 1.2.1.3). Catalysed by aldehyde dehydrogenase (NAD+): HMF8227_00223, HMF8227_02833.
3'-AMP <=> Adenosine. 3'-AMP + H2O <=> Adenosine + Orthophosphate (R01562, EC 3.1.3.6). Catalysed by 5'/3'-nucleotidase: surE.
3'-UMP <=> Uridine. 3'-UMP + H2O <=> Uridine + Orthophosphate (R01877, EC 3.1.3.6). Catalysed by 5'/3'-nucleotidase: surE.
Carbamate <=> Carbamoyl phosphate. ATP + Carbamate <=> ADP + Carbamoyl phosphate (R01395, EC 6.3.5.5). Catalysed by carbamoyl-phosphate synthase large subunit: carB; carbamoyl-phosphate synthase small subunit: carA.
L-Selenocysteine <=> L-Alanine + Hydrogen selenide. L-Selenocysteine + Reduced acceptor <=> Hydrogen selenide + L-Alanine + Acceptor (R03599, EC 4.4.1.16). Catalysed by cysteine desulfurase / selenocysteine lyase: sufS (HMF8227_02256).
Linoleate <=> Phosphatidylcholine. Phosphatidylcholine + H2O <=> 1-Acyl-sn-glycero-3-phosphocholine + Linoleate (R07064, EC 3.1.1.4). Catalysed by phospholipase A1/A2: pldA.
Glutaminyl-tRNA <=> L-Glutamine. ATP + L-Glutamine + tRNA(Gln) <=> AMP + Diphosphate + Glutaminyl-tRNA (R03652, EC 6.1.1.18). Catalysed by glutaminyl-tRNA synthetase: qarS (HMF8227_01288).
Phylloquinone <=> Phylloquinol. Phylloquinone + NADH + H+ <=> Phylloquinol + NAD+ (R03816, EC 1.6.5.2). Catalysed by NAD(P)H dehydrogenase (quinone): wrbA.
3'-CMP <=> Cytidine. 3'-CMP + H2O <=> Cytidine + Orthophosphate (R02370, EC 3.1.3.6). Catalysed by 5'/3'-nucleotidase: surE.
3-Hydroxyisovaleryl-CoA <=> 3-Methylcrotonyl-CoA. 3-Hydroxyisovaleryl-CoA <=> 3-Methylcrotonyl-CoA + H2O (R04137, EC 4.2.1.17). Catalysed by 3-hydroxyacyl-CoA dehydrogenase / enoyl-CoA hydratase / 3-hydroxybutyryl-CoA epimerase: fadJ; 3-hydroxyacyl-CoA dehydrogenase / enoyl-CoA hydratase / 3-hydroxybutyryl-CoA epimerase / enoyl-CoA isomerase: fadB.
Globoside <=> alpha-D-Galactosyl-(1->4)-beta-D-galactosyl-(1->4)-beta-D-glucosyl-(1<->1)-ceramide. alpha-D-Galactosyl-(1->4)-beta-D-galactosyl-(1->4)-beta-D-glucosyl-(1<->1)-ceramide + N-Acetyl-D-galactosamine <=> Globoside + H2O (R04184, EC 3.2.1.52). Catalysed by hexosaminidase: HMF8227_01498.
(2S,3S)-3-Hydroxy-2-methylbutanoyl-CoA <=> 2-Methylacetoacetyl-CoA. (2S,3S)-3-Hydroxy-2-methylbutanoyl-CoA + NAD+ <=> 2-Methylacetoacetyl-CoA + NADH + H+ (R04203, EC 1.1.1.35). Catalysed by 3-hydroxyacyl-CoA dehydrogenase / enoyl-CoA hydratase / 3-hydroxybutyryl-CoA epimerase: fadJ; 3-hydroxyacyl-CoA dehydrogenase / enoyl-CoA hydratase / 3-hydroxybutyryl-CoA epimerase / enoyl-CoA isomerase: fadB.
(2S,3S)-3-Hydroxy-2-methylbutanoyl-CoA <=> 2-Methylbut-2-enoyl-CoA. (2S,3S)-3-Hydroxy-2-methylbutanoyl-CoA <=> 2-Methylbut-2-enoyl-CoA + H2O (R04204, EC 4.2.1.17). Catalysed by 3-hydroxyacyl-CoA dehydrogenase / enoyl-CoA hydratase / 3-hydroxybutyryl-CoA epimerase: fadJ; 3-hydroxyacyl-CoA dehydrogenase / enoyl-CoA hydratase / 3-hydroxybutyryl-CoA epimerase / enoyl-CoA isomerase: fadB.
2-Methylbut-2-enoyl-CoA <=> (S)-2-Methylbutanoyl-CoA. (S)-2-Methylbutanoyl-CoA + Acceptor <=> 2-Methylbut-2-enoyl-CoA + Reduced acceptor (R03172, EC 1.3.8.7). Catalysed by acyl-CoA dehydrogenase: HMF8227_01912.
N-Acetyl-D-galactosaminyl-(N-acetylneuraminyl)-D-galactosyl-D-glucosylceramide <=> GM3. N-Acetyl-D-galactosaminyl-(N-acetylneuraminyl)-D-galactosyl-D-glucosylceramide + H2O <=> GM3 + N-Acetyl-D-galactosamine (R04586, EC 3.2.1.52). Catalysed by hexosaminidase: HMF8227_01498.
5-Hydroxyindoleacetaldehyde <=> 5-Hydroxyindoleacetate. 5-Hydroxyindoleacetaldehyde + NAD+ + H2O <=> 5-Hydroxyindoleacetate + H+ + NADH (R04903, EC 1.2.1.3). Catalysed by aldehyde dehydrogenase (NAD+): HMF8227_00223, HMF8227_02833.
L-Selenocystathionine <=> Selenohomocysteine. L-Selenocystathionine + H2O <=> Selenohomocysteine + Ammonia + Pyruvate (R04941, EC 4.4.1.13). Catalysed by cysteine-S-conjugate beta-lyase: patB.
Selenohomocysteine <=> L-Selenomethionine. Selenohomocysteine + 5-Methyltetrahydropteroyltri-L-glutamate <=> L-Selenomethionine + Tetrahydropteroyltri-L-glutamate (R09365, EC 2.1.1.13, 2.1.1.14). Catalysed by 5-methyltetrahydrofolate--homocysteine methyltransferase: metH; 5-methyltetrahydropteroyltriglutamate--homocysteine methyltransferase: metE.
L-Selenomethionine <=> Selenomethionyl-tRNA(Met). ATP + L-Selenomethionine + tRNA(Met) <=> AMP + Diphosphate + Selenomethionyl-tRNA(Met) (R04773, EC 6.1.1.10). Catalysed by methionyl-tRNA synthetase: marS (HMF8227_01053).
GA2 <=> Lactosylceramide. GA2 + H2O <=> Lactosylceramide + N-Acetyl-D-galactosamine (R03492, EC 3.2.1.52). Catalysed by hexosaminidase: HMF8227_01498.
Guanosine 3'-phosphate <=> Guanosine. Guanosine 3'-phosphate + H2O <=> Guanosine + Orthophosphate (R02148, EC 3.1.3.6). Catalysed by 5'/3'-nucleotidase: surE.
trans-3-Chloroacrylic acid <=> trans-3-Chloroallyl aldehyde. trans-3-Chloroallyl aldehyde + H2O <=> trans-3-Chloroacrylic acid + 2 H+ (R05237, EC 1.2.1.3). Catalysed by aldehyde dehydrogenase (NAD+): HMF8227_00223, HMF8227_02833.
trans-3-Chloroallyl aldehyde <=> trans-3-Chloro-2-propene-1-ol. trans-3-Chloro-2-propene-1-ol + NAD+ <=> trans-3-Chloroallyl aldehyde + NADH + H+ (R05233, EC 1.1.1.1). Catalysed by S-(hydroxymethyl)glutathione dehydrogenase / alcohol dehydrogenase: frmA.
cis-3-Chloroacrylic acid <=> cis-3-Chloroallyl aldehyde. cis-3-Chloroallyl aldehyde + H2O <=> cis-3-Chloroacrylic acid + 2 H+ (R05238, EC 1.2.1.3). Catalysed by aldehyde dehydrogenase (NAD+): HMF8227_00223, HMF8227_02833.
cis-3-Chloroallyl aldehyde <=> cis-3-Chloro-2-propene-1-ol. cis-3-Chloro-2-propene-1-ol + NAD+ <=> cis-3-Chloroallyl aldehyde + NADH + H+ (R05234, EC 1.1.1.1). Catalysed by S-(hydroxymethyl)glutathione dehydrogenase / alcohol dehydrogenase: frmA.
Chloroacetic acid <=> Chloroacetaldehyde. Chloroacetaldehyde + NAD+ + H2O <=> Chloroacetic acid + NADH + H+ (R05286, EC 1.2.1.3). Catalysed by aldehyde dehydrogenase (NAD+): HMF8227_00223, HMF8227_02833.
Reduced riboflavin <=> Riboflavin. Reduced riboflavin + NADP+ <=> Riboflavin + NADPH + H+ (R05707, EC 1.5.1.41). Catalysed by NAD(P)H-flavin reductase: ubiB.
1-(1-Alkenyl)-sn-glycero-3-phosphoethanolamine <=> O-1-Alk-1-enyl-2-acyl-sn-glycero-3-phosphoethanolamine. O-1-Alk-1-enyl-2-acyl-sn-glycero-3-phosphoethanolamine + H2O <=> 1-(1-Alkenyl)-sn-glycero-3-phosphoethanolamine + Carboxylate (R07379, EC 3.1.1.4). Catalysed by phospholipase A1/A2: pldA.
Reduced riboflavin <=> Riboflavin. Reduced riboflavin + NAD+ <=> Riboflavin + NADH + H+ (R09750, EC 1.5.1.41). Catalysed by NAD(P)H-flavin reductase: ubiB.
Linamarin <=> Acetone cyanohydrin. Linamarin + H2O <=> Acetone cyanohydrin + beta-D-Glucose (R10040, EC 3.2.1.21). Catalysed by beta-glucosidase: bglX; beta-glucosidase: bglB.
(S)-2-Aminobutanoate <=> 2-Oxobutanoate. (S)-2-Aminobutanoate + 2-Oxoglutarate <=> 2-Oxobutanoate + L-Glutamate (R10991, EC 2.6.1.42). Catalysed by branched-chain amino acid aminotransferase: ilvE.
(S)-2-Aminobutanoate <=> gamma-L-Glutamyl-L-2-aminobutyrate. ATP + L-Glutamate + (S)-2-Aminobutanoate <=> ADP + Orthophosphate + gamma-L-Glutamyl-L-2-aminobutyrate (R10993, EC 6.3.2.2). Catalysed by glutamate---cysteine ligase: gshA.
gamma-L-Glutamyl-L-2-aminobutyrate <=> Ophthalmate. ATP + gamma-L-Glutamyl-L-2-aminobutyrate + Glycine <=> ADP + Orthophosphate + Ophthalmate (R10994, EC 6.3.2.3). Catalysed by glutathione synthase: gshB.
H. pylori KDO2-lipid IVA <=> Stearoyl-KDO2-lipid IVA. Octadecanoyl-[acyl-carrier protein] + H. pylori KDO2-lipid IVA <=> Stearoyl-KDO2-lipid IVA + Acyl-carrier protein (R12193, EC 2.3.1.-). Catalysed by Kdo2-lipid IVA lauroyltransferase/acyltransferase: lpxL.
Acyl-[acyl-carrier protein] <=> Acyl phosphate. Acyl-[acyl-carrier protein] + Orthophosphate <=> Acyl phosphate + Acyl-carrier protein (R12240, EC 2.3.1.274). Catalysed by phosphate acyltransferase: plsX (HMF8227_01553).
Daidzin <=> Daidzein. Daidzin + H2O <=> Daidzein + beta-D-Glucose (R13051, EC 3.2.1.21). Catalysed by beta-glucosidase: bglX; beta-glucosidase: bglB.
D-Cysteate <=> Pyruvate. D-Cysteate + H2O <=> Pyruvate + HSO3- + Ammonia (R13759). Catalysed by L-cysteate sulfo-lyase: HMF8227_01275.
Acyl-[acyl-carrier protein] + Malonyl-[acyl-carrier protein] <=> 3-Oxoacyl-[acyl-carrier protein] + CO2 + Acyl-carrier protein (R02768, EC 2.3.1.179, 2.3.1.41). Catalysed by 3-oxoacyl-[acyl-carrier-protein] synthase I: fabB; 3-oxoacyl-[acyl-carrier-protein] synthase II: fabF.

[Other genes on the map]
ccoN (HMF8227_01475): Cytochrome-c oxidase [K00404; EC 7.1.1.9]
HMF8227_01476: hypothetical protein [K00405]
HMF8227_01478: Cbb3-type cytochrome c oxidase subunit CcoP1 [K00406]
HMF8227_01477: hypothetical protein [K00407]
rip1 (HMF8227_02493): Quinol--cytochrome-c reductase [K00411; EC 7.1.1.8]
HMF8227_02492: Cytochrome b/c1 [K00412]
HMF8227_02491: Cytochrome c1 [K00413]
desC (HMF8227_02023): Stearoyl-CoA 9-desaturase [K00507; EC 1.14.19.1]
HMF8227_02993: ATP synthase subunit [K02108]
HMF8227_02991: ATP synthase subunit b [K02109]
HMF8227_02992: ATP synthase subunit [K02110]
atpA (HMF8227_02989): H(+)-transporting two-sector ATPase [K02111; EC 7.1.2.2, 7.2.2.1]
atpD (HMF8227_02987): H(+)-transporting two-sector ATPase [K02112; EC 7.1.2.2, 7.2.2.1]
HMF8227_02990: ATP synthase subunit delta [K02113]
HMF8227_02986: ATP synthase epsilon chain [K02114]
HMF8227_02988: ATP synthase gamma chain [K02115]
HMF8227_00075: Cytochrome c oxidase assembly protein CtaG [K02258]
coxA (HMF8227_00074): Cytochrome-c oxidase [K02274; EC 7.1.1.9]
coxB (HMF8227_00073): Cytochrome-c oxidase [K02275; EC 7.1.1.9]
coxC (HMF8227_00076): Cytochrome-c oxidase [K02276; EC 7.1.1.9]
HMF8227_02476: Peptidoglycan synthase FtsI [K03587; EC 3.4.16.4]
mrcB (HMF8227_00484): Penicillin-binding protein 1B [K05365; EC 2.4.99.28, 3.4.16.4]
mrcA (HMF8227_02755): Penicillin-binding protein 1A [K05366; EC 2.4.99.28, 3.4.16.4]
HMF8227_00955: Penicillin-binding protein [K05515; EC 3.4.16.4]
dacC (HMF8227_00952): Serine-type D-Ala-D-Ala carboxypeptidase [K07258; EC 3.4.16.4]
cwlA (HMF8227_00211): N-acetylmuramoyl-L-alanine amidase [K21469; EC 3.4.16.4]
HMF8227_02384: N-acetylmuramoyl-L-alanine amidase [K21469; EC 3.4.16.4]
HMF8227_01517: Sulfoquinovose isomerase [K29027; EC 5.3.1.7]
hpaF (HMF8227_01818): 5-carboxymethyl-2-hydroxymuconate Delta-isomerase [K29029; EC 5.3.2.2]

This pathway is Metabolic pathways - Saliniradius amylolyticus.
KEGG pathway salh01100

[Modules complete in this genome]
Valine/isoleucine biosynthesis, pyruvate => valine / 2-oxobutanoate => isoleucine (M00019)
Serine biosynthesis, glycerate-3P => serine (M00020)
Cysteine biosynthesis, serine => cysteine (M00021)
Shikimate pathway, phosphoenolpyruvate + erythrose-4P => chorismate (M00022)
Tryptophan biosynthesis, chorismate => tryptophan (M00023)
GABA (gamma-Aminobutyrate) shunt (M00027)
Riboflavin biosynthesis, plants and bacteria, GTP => riboflavin/FMN/FAD (M00125)
Tetrahydrofolate biosynthesis, GTP => THF (M00126)
Histidine biosynthesis, PRPP => histidine (M00026)
Ornithine biosynthesis, glutamate => ornithine (M00028)
De novo purine biosynthesis, PRPP + glutamine => IMP (M00048)
Adenine ribonucleotide biosynthesis, IMP => ADP,ATP (M00049)
Guanine ribonucleotide biosynthesis, IMP => GDP,GTP (M00050)
Pyrimidine ribonucleotide biosynthesis, UMP => UDP/UTP,CDP/CTP (M00052)
Cytochrome c oxidase, cbb3-type (M00156)
Deoxyribonucleotide biosynthesis, ADP/GDP/CDP/UDP => dATP/dGTP/dCTP/dUTP (M00053)
Leucine degradation, leucine => acetoacetate + acetyl-CoA (M00036)
beta-Oxidation, acyl-CoA synthesis (M00086)
CMP-KDO biosynthesis, ribulose-5P => CMP-KDO (M00063)
Histidine degradation, histidine => N-formiminoglutamate => glutamate (M00045)
Succinate dehydrogenase, prokaryotes (M00149)
Citrate cycle, first carbon oxidation, oxaloacetate => 2-oxoglutarate (M00010)
Citrate cycle, second carbon oxidation, 2-oxoglutarate => oxaloacetate (M00011)
Glyoxylate cycle (M00012)
Glycolysis, core module involving three-carbon compounds (M00002)
Gluconeogenesis, oxaloacetate => fructose-6P (M00003)
Pentose phosphate pathway (Pentose phosphate cycle) (M00004)
PRPP biosynthesis, ribose-5P => PRPP (M00005)
Pentose phosphate pathway, oxidative phase, glucose-6P => ribulose-5P (M00006)
Glycolysis (Embden-Meyerhof pathway), glucose => pyruvate (M00001)
NAD biosynthesis, aspartate => quinolinate => NAD (M00115)
Ubiquinone biosynthesis, prokaryotes, chorismate (+ polyprenyl-PP) => ubiquinol (M00117)
Glutathione biosynthesis, glutamate => glutathione (M00118)
Pentose phosphate pathway, non-oxidative phase, fructose-6P => ribose-5P (M00007)
Entner-Doudoroff pathway, glucose-6P => glyceraldehyde-3P + pyruvate (M00008)
Citrate cycle (TCA cycle, Krebs cycle) (M00009)
Proline biosynthesis, glutamate => proline (M00015)
Lysine biosynthesis, succinyl-DAP pathway, aspartate => lysine (M00016)
Threonine biosynthesis, aspartate => homoserine => threonine (M00018)
Coenzyme A biosynthesis, pantothenate => CoA (M00120)
Heme biosynthesis, plants and bacteria, glutamate => heme (M00121)
Biotin biosynthesis, pimeloyl-ACP/CoA => biotin (M00123)
Pyridoxal phosphate biosynthesis, erythrose-4P => pyridoxal-P (M00124)
Assimilatory sulfate reduction, sulfate => H2S (M00176)
Cytochrome bc1 complex respiratory unit (M00151)
Cytochrome c oxidase, prokaryotes (M00155)
UDP-Glc biosynthesis, Glc => UDP-Glc (M00549)
Betaine biosynthesis, choline => betaine (M00555)
Glycine cleavage system (M00621)
Galactose degradation, Leloir pathway, galactose => alpha-D-glucose-1P (M00632)
UDP-Gal biosynthesis, Gal => UDP-Gal (M00554)
Isoleucine biosynthesis, threonine => 2-oxobutanoate => isoleucine (M00570)
F-type ATPase, prokaryotes and chloroplasts (M00157)
Leucine biosynthesis, 2-oxoisovalerate => 2-oxoisocaproate (M00432)
Fatty acid biosynthesis, initiation (M00082)
Fatty acid biosynthesis, elongation (M00083)
CAM (Crassulacean acid metabolism), dark (M00168)
Pyruvate oxidation, pyruvate => acetyl-CoA (M00307)
beta-Oxidation (M00087)
Phosphatidylethanolamine (PE) biosynthesis, PA => PS => PE (M00093)
Arginine biosynthesis, ornithine => arginine (M00844)
Siroheme biosynthesis, glutamyl-tRNA => siroheme (M00846)
Glycogen degradation, glycogen => glucose-6P (M00855)
dTDP-L-Rha biosynthesis, Glc-1P => dTDP-L-Rha (M00793)
Glycogen biosynthesis, glucose-1P => glycogen/starch (M00854)
Lipoic acid biosynthesis, plants and bacteria, octanoyl-ACP => dihydrolipoyl-E2/H (M00881)
Pyrimidine deoxyribonucleotide biosynthesis, UDP => dTTP (M00938)
Proline degradation, proline => glutamate (M00970)
UDP-GlcNAc biosynthesis, prokaryotes, Fru-6P => UDP-GlcNAc (M00909)
UDP-MurNAc biosynthesis, Fru-6P => UDP-MurNAc (M00995)
UDP-GalNAcA biosynthesis, UDP-GlcNAc => UDP-GalNAcA (M01036)
Methylcitrate cycle (M00982)

[Related pathways]
Glycolysis / Gluconeogenesis; Citrate cycle (TCA cycle); Pentose phosphate pathway; Pentose and glucuronate interconversions; Fructose and mannose metabolism; Galactose metabolism; Ascorbate and aldarate metabolism; Fatty acid biosynthesis; Fatty acid degradation; Ubiquinone and other terpenoid-quinone biosynthesis; Oxidative phosphorylation; Arginine biosynthesis; Purine metabolism; Pyrimidine metabolism; Alanine, aspartate and glutamate metabolism; Glycine, serine and threonine metabolism; Monobactam biosynthesis; Cysteine and methionine metabolism; Valine, leucine and isoleucine degradation; Valine, leucine and isoleucine biosynthesis; Lysine biosynthesis; Lysine degradation; Arginine and proline metabolism; Carbapenem biosynthesis; Histidine metabolism; Tyrosine metabolism; Phenylalanine metabolism; Benzoate degradation; Tryptophan metabolism; Phenylalanine, tyrosine and tryptophan biosynthesis; Novobiocin biosynthesis; beta-Alanine metabolism; Taurine and hypotaurine metabolism; Selenocompound metabolism; Cyanoamino acid metabolism; D-Amino acid metabolism; Glutathione metabolism; Starch and sucrose metabolism; Other glycan degradation; Amino sugar and nucleotide sugar metabolism; Streptomycin biosynthesis; Polyketide sugar unit biosynthesis; Acarbose and validamycin biosynthesis; Lipopolysaccharide biosynthesis; O-Antigen nucleotide sugar biosynthesis; O-Antigen repeat unit biosynthesis; Exopolysaccharide biosynthesis; Peptidoglycan biosynthesis; Teichoic acid biosynthesis; Glycerolipid metabolism; Inositol phosphate metabolism; Glycerophospholipid metabolism; Ether lipid metabolism; alpha-Linolenic acid metabolism; Sphingolipid metabolism; Pyruvate metabolism; Dioxin degradation; Xylene degradation; Chloroalkane and chloroalkene degradation; Naphthalene degradation; Aminobenzoate degradation; Glyoxylate and dicarboxylate metabolism; Propanoate metabolism; Styrene degradation; Butanoate metabolism; C5-Branched dibasic acid metabolism; One carbon pool by folate; Methane metabolism; Carbon fixation by Calvin cycle; Other carbon fixation pathways; Thiamine metabolism; Riboflavin metabolism; Vitamin B6 metabolism; Nicotinate and nicotinamide metabolism; Pantothenate and CoA biosynthesis; Biotin metabolism; Lipoic acid metabolism; Folate biosynthesis; Porphyrin metabolism; Terpenoid backbone biosynthesis; Pinene, camphor and geraniol degradation; Nitrogen metabolism; Sulfur metabolism; Caprolactam degradation; Degradation of flavonoids; Biosynthesis of various plant secondary metabolites; Biosynthesis of unsaturated fatty acids
